blankName (saracardoso/Metabolic_Models): Drug metabolism (part 3 of 4)
Organism: Homo sapiens
572 reactions and 55 genes.

285. GTACMPitr
   glucuronide-thiomethyl-acetaminophen conjugate [cytosol] → glucuronide-thiomethyl-acetaminophen conjugate [endoplasmic reticulum] Closed in the default model.

286. LSTN1GLUCitr
   Losartan-N1-glucuronide [cytosol] → Losartan-N1-glucuronide [endoplasmic reticulum] Closed in the default model.

287. LSTNM1itr
   Losartan-M1 [cytosol] → Losartan-M1 [endoplasmic reticulum] Closed in the default model.

288. LSTNM2itr
   Losartan-M2 [cytosol] → Losartan-M2 [endoplasmic reticulum] Closed in the default model.

289. LSTNM4itr
   Losartan-M4 (glucuronide derivative) [cytosol] → Losartan-M4 (glucuronide derivative) [endoplasmic reticulum] Closed in the default model.

290. LSTNM5itr
   Losartan-M5 [cytosol] → Losartan-M5 [endoplasmic reticulum] Closed in the default model.

291. TMDM3itr
   Torasemide-M3 [cytosol] → Torasemide-M3 [endoplasmic reticulum] Closed in the default model.

292. TMDM5itr
   Torasemide-M5 [cytosol] → Torasemide-M5 [endoplasmic reticulum] Closed in the default model.

293. TSACMGLUCitr
   thiomethyl-sulphoxide-acetaminophen-glucuronide [cytosol] → thiomethyl-sulphoxide-acetaminophen-glucuronide [endoplasmic reticulum] Closed in the default model.

294. H2O2itr
   H2O2 [endoplasmic reticulum] ⇌ H2O2 [cytosol]

295. UDPRIBc
   H2O + NAD+ + UDP-glucuronate → CO2 + NADH + udp-ribose  (cytosol) Closed in the default model.

296. PAPSitr
   PAPS [endoplasmic reticulum] → PAPS [cytosol] Closed in the default model.

297. sulphation of acetaminophen in hepatocytes, EC 2.8.2.1
   PAPS + acetaminophen/paracetamol → H+ + PAP + sulphate-conjugate-acetaminophen  (cytosol)
   Genes: SULT1A1
   Evidence: PMID 2088871, 11535246, 9194521, 11215692

298. efflux of acetaminophen-sulphate into hepatic vein
   ATP [cytosol] + H2O [cytosol] + sulphate-conjugate-acetaminophen [cytosol] → ADP [cytosol] + H+ [cytosol] + Pi [cytosol] + sulphate-conjugate-acetaminophen [extracellular]
   Genes: ABCC3 or ABCC4
   Evidence: PMID 17640958

299. conjugation of cyclosporine with sulphate for excretion in hepatocytes
   PAPS + cyclosporine → H+ + PAP + cyclosporine-sulphate  (cytosol)
   Evidence: PMID 8361996 Closed in the default model.

300. efflux of cyclosporine-sulphate into bile
   ATP [cytosol] + H2O [cytosol] + cyclosporine-sulphate [cytosol] → ADP [cytosol] + H+ [cytosol] + Pi [cytosol] + cyclosporine-sulphate [extracellular]
   Evidence: PMID 8361996, 8595701, 3276417, 1788988 Closed in the default model.

301. efflux of cyclosporine-sulphate into hepatic vein
   cyclosporine-sulphate [cytosol] → cyclosporine-sulphate [extracellular]
   Evidence: PMID 8361996, 8595701, 3276417, 1788988 Closed in the default model.

302. sulphation of thiomethyl-acetaminophen conjugate in hepatocytes
   PAPS + thiomethyl-conjugate-acetaminophen → H+ + PAP + sulphate-conjugate of thiomethyl-acetaminophen  (cytosol)
   Evidence: PMID 1026559 Closed in the default model.

303. efflux of sulphate-thiomethyl-acetaminophen conjugate into hepatic vein
   ATP [cytosol] + H2O [cytosol] + sulphate-conjugate of thiomethyl-acetaminophen [cytosol] → ADP [cytosol] + H+ [cytosol] + Pi [cytosol] + sulphate-conjugate of thiomethyl-acetaminophen [extracellular]
   Evidence: PMID 1026559, 11215692 Closed in the default model.

304. sulphation of thiomethyl-sulphoxide-conjugate of acetaminophen in hepatocytes
   PAPS + thiomethyl-sulphoxide-conjugate-acetaminophen → H+ + PAP + thiomethyl-sulphoxide-acetaminophen-sulphate  (cytosol)
   Evidence: PMID 1026559 Closed in the default model.

305. efflux of thiomethyl-sulphoxide-acetaminophen-sulphate into hepatic vein
   ATP [cytosol] + H2O [cytosol] + thiomethyl-sulphoxide-acetaminophen-sulphate [cytosol] → ADP [cytosol] + H+ [cytosol] + Pi [cytosol] + thiomethyl-sulphoxide-acetaminophen-sulphate [extracellular]
   Evidence: PMID 1026559, 11215692 Closed in the default model.

306. oxidation of tacrolimus in hepatocytes, EC 1.14.13.-, 1.14.14.1
   H+ + NADPH + O2 + Tacrolimus → H2O + NADP+ + 12-HT or M-VI, 12-hydroxy tacrolimus  (endoplasmic reticulum)
   Genes: CYP3A5 or CYP3A4
   Evidence: PMID 16501005, 12190331, 7536652, 1382896, 17965516 Closed in the default model.

307. 12HTACRitr
   12-HT or M-VI, 12-hydroxy tacrolimus [endoplasmic reticulum] → 12-HT or M-VI, 12-hydroxy tacrolimus [cytosol] Closed in the default model.

308. efflux of 12-hydroxy tacrolimus into intestinal lumen by ABC transporter
   ATP [cytosol] + H2O [cytosol] + 12-HT or M-VI, 12-hydroxy tacrolimus [cytosol] → ADP [cytosol] + H+ [cytosol] + Pi [cytosol] + 12-HT or M-VI, 12-hydroxy tacrolimus [extracellular]
   Evidence: PMID 12190331 Closed in the default model.

309. exit of 12-hydroxy tacrolimus into portal blood
   12-HT or M-VI, 12-hydroxy tacrolimus [cytosol] → 12-HT or M-VI, 12-hydroxy tacrolimus [extracellular]
   Evidence: PMID 12676880, 8732283, 12676880 Closed in the default model.

310. demethylation of 13-O-desmethyl-tacrolimus to 13,31-O-Didesmethyl-tacrolimus in hepatocytes
   H+ + SAH + 13-O-desmethyl tacrolimus, 13-DMT or M-I → SAM + 13,31-O-Didesmethyl-tacrolimus  (endoplasmic reticulum)
   Evidence: PMID 12190331, 7536652, 17965516 Closed in the default model.

311. 13HTACRitr
   13,31-O-Didesmethyl-tacrolimus [endoplasmic reticulum] → 13,31-O-Didesmethyl-tacrolimus [cytosol] Closed in the default model.

312. efflux of 13,31-O-Didesmethyl-tacrolimus into bile
   ATP [cytosol] + H2O [cytosol] + 13,31-O-Didesmethyl-tacrolimus [cytosol] → ADP [cytosol] + H+ [cytosol] + Pi [cytosol] + 13,31-O-Didesmethyl-tacrolimus [extracellular]
   Evidence: PMID 10348790, 17965516, 12190331, 7534100 Closed in the default model.

313. exit of 13,31-O-Didesmethyl-tacrolimus into hepatic vein
   13,31-O-Didesmethyl-tacrolimus [cytosol] → 13,31-O-Didesmethyl-tacrolimus [extracellular]
   Evidence: PMID 10348790, 17965516, 12190331, 7534100 Closed in the default model.

314. demethylation of 31-O-desmethyl-tacrolimus to 13,31-O-Didesmethyl-tacrolimus in hepatocytes
   H+ + SAH + 31-DMT or M-II, 31-O-desmethyl tacrolimus → SAM + 13,31-O-Didesmethyl-tacrolimus  (endoplasmic reticulum)
   Evidence: PMID 12190331, 7536652, 17965516 Closed in the default model.

315. demthylation of tacrolimus to 13-O-desmethyl tacrolimus in hepatocytes
   H+ + SAH + Tacrolimus → SAM + 13-O-desmethyl tacrolimus, 13-DMT or M-I  (endoplasmic reticulum)
   Evidence: PMID 16501005, 12190331, 7536652, 1382896 Closed in the default model.

316. demthylation of 13-O-desmethyl tacrolimus to 13,15-O-didesmethyl tacrolimus in hepatocytes
   H+ + SAH + 13-O-desmethyl tacrolimus, 13-DMT or M-I → SAM + 13,15-O-didesmethyl tacrolimus  (endoplasmic reticulum)
   Evidence: PMID 16501005, 12190331, 7536652, 1382896 Closed in the default model.

317. 1513TACRitr
   13,15-O-didesmethyl tacrolimus [endoplasmic reticulum] → 13,15-O-didesmethyl tacrolimus [cytosol] Closed in the default model.

318. efflux of 13,15-O-didesmethyl tacrolimus into intestinal lumen by ABC transporter
   ATP [cytosol] + H2O [cytosol] + 13,15-O-didesmethyl tacrolimus [cytosol] → ADP [cytosol] + H+ [cytosol] + Pi [cytosol] + 13,15-O-didesmethyl tacrolimus [extracellular]
   Evidence: PMID 12190331 Closed in the default model.

319. exit of 13,15-O-didesmethyl tacrolimus into portal blood
   13,15-O-didesmethyl tacrolimus [cytosol] → 13,15-O-didesmethyl tacrolimus [extracellular]
   Evidence: PMID 12676880, 8732283, 12676880 Closed in the default model.

320. 13DMTitr
   13-O-desmethyl tacrolimus, 13-DMT or M-I [endoplasmic reticulum] → 13-O-desmethyl tacrolimus, 13-DMT or M-I [cytosol] Closed in the default model.

321. efflux of 13-O-desmethyl tacrolimus into intestinal lumen by ABC transporter
   ATP [cytosol] + H2O [cytosol] + 13-O-desmethyl tacrolimus, 13-DMT or M-I [cytosol] → ADP [cytosol] + H+ [cytosol] + Pi [cytosol] + 13-O-desmethyl tacrolimus, 13-DMT or M-I [extracellular]
   Evidence: PMID 12190331 Closed in the default model.

322. exit of 13-O-desmethyl tacrolimus into portal blood
   13-O-desmethyl tacrolimus, 13-DMT or M-I [cytosol] → 13-O-desmethyl tacrolimus, 13-DMT or M-I [extracellular]
   Evidence: PMID 12676880, 8732283, 12676880 Closed in the default model.

323. oxidation of 4-OH-midazolam to 1,4-Dihydroxy-midazolam in hepatocytes, EC 1.14.13.-, 1.14.14.1
   H+ + NADPH + O2 + 4-OH-midazolam → H2O + NADP+ + 1,4-Dihydroxy-midazolam  (endoplasmic reticulum)
   Genes: CYP3A5 or CYP3A4
   Evidence: PMID 8689807, 3196361, 8185679, 18256203, 17635335 Closed in the default model.

324. 14HMDZitr
   1,4-Dihydroxy-midazolam [endoplasmic reticulum] → 1,4-Dihydroxy-midazolam [cytosol] Closed in the default model.

325. efflux of 1,4-Dihydroxy-midazolam into hepatic vein
   1,4-Dihydroxy-midazolam [cytosol] → 1,4-Dihydroxy-midazolam [extracellular]
   Evidence: PMID 18256203, 7199324 Closed in the default model.

326. oxidation of 1-OH-midazolam to 1,4-Dihydroxy-midazolam in hepatocytes, EC 1.14.13.-, 1.14.14.1
   H+ + NADPH + O2 + 1'-OH-midazolam → H2O + NADP+ + 1,4-Dihydroxy-midazolam  (endoplasmic reticulum)
   Genes: CYP3A5 or CYP3A4
   Evidence: PMID 8689807, 3196361, 8185679, 18256203, 17635335 Closed in the default model.

327. demthylation of 15-O-desmethyl tacrolimus to 13,15-O-didesmethyl tacrolimus in hepatocytes
   H+ + SAH + 15-DMT or M-III, 15-O-desmethyl tacrolimus → SAM + 13,15-O-didesmethyl tacrolimus  (endoplasmic reticulum)
   Evidence: PMID 12190331, 7536652, 17965516 Closed in the default model.

328. demethylation of 15-O-desmethyl tacrolimus to 15, 31-O-Didesmethyl-tacrolimus in hepatocytes
   H+ + SAH + 15-DMT or M-III, 15-O-desmethyl tacrolimus → SAM + 15,31-O-Didesmethyl-tacrolimus  (endoplasmic reticulum)
   Evidence: PMID 12190331, 7536652, 17965516 Closed in the default model.

329. 1531TACRitr
   15,31-O-Didesmethyl-tacrolimus [endoplasmic reticulum] → 15,31-O-Didesmethyl-tacrolimus [cytosol] Closed in the default model.

330. efflux of 15, 31-O-Didesmethyl-tacrolimus into bile
   ATP [cytosol] + H2O [cytosol] + 15,31-O-Didesmethyl-tacrolimus [cytosol] → ADP [cytosol] + H+ [cytosol] + Pi [cytosol] + 15,31-O-Didesmethyl-tacrolimus [extracellular]
   Evidence: PMID 10348790, 17965516, 12190331, 7534100 Closed in the default model.

331. exit of 15, 31-O-Didesmethyl-tacrolimus into hepatic vein
   15,31-O-Didesmethyl-tacrolimus [cytosol] → 15,31-O-Didesmethyl-tacrolimus [extracellular]
   Evidence: PMID 10348790, 17965516, 12190331, 7534100 Closed in the default model.

332. demethylation of 31-O-desmethyl tacrolimus to 15, 31-O-Didesmethyl-tacrolimus in hepatocytes
   H+ + SAH + 31-DMT or M-II, 31-O-desmethyl tacrolimus → SAM + 15,31-O-Didesmethyl-tacrolimus  (endoplasmic reticulum)
   Evidence: PMID 12190331, 7536652, 17965516 Closed in the default model.

333. demethylation of tacrolimus to 15-O-desmethyl tacrolimus in hepatocytes
   H+ + SAH + Tacrolimus → SAM + 15-DMT or M-III, 15-O-desmethyl tacrolimus  (endoplasmic reticulum)
   Evidence: PMID 16501005, 12190331, 7536652, 1382896 Closed in the default model.

334. 15DMTitr
   15-DMT or M-III, 15-O-desmethyl tacrolimus [endoplasmic reticulum] → 15-DMT or M-III, 15-O-desmethyl tacrolimus [cytosol] Closed in the default model.

335. efflux of 15-O-desmethyl tacrolimus into intestinal lumen by ABC transporter
   ATP [cytosol] + H2O [cytosol] + 15-DMT or M-III, 15-O-desmethyl tacrolimus [cytosol] → ADP [cytosol] + H+ [cytosol] + Pi [cytosol] + 15-DMT or M-III, 15-O-desmethyl tacrolimus [extracellular]
   Evidence: PMID 12190331 Closed in the default model.

336. exit of 15-O-desmethyl tacrolimus into portal blood
   15-DMT or M-III, 15-O-desmethyl tacrolimus [cytosol] → 15-DMT or M-III, 15-O-desmethyl tacrolimus [extracellular]
   Evidence: PMID 12676880, 8732283, 12676880 Closed in the default model.

337. glucuronidation of 1-OH-midazolam in enterocytes
   UDP-glucuronate + 1'-OH-midazolam → H+ + UDP + 1'-OH-midazolam-glucuronide  (endoplasmic reticulum)
   Genes: UGT2B4 or UGT2B7 or UGT1A4
   Evidence: PMID 17998299 Closed in the default model.

338. 1HMDGLUCitr
   1'-OH-midazolam-glucuronide [endoplasmic reticulum] → 1'-OH-midazolam-glucuronide [cytosol] Closed in the default model.

339. oxidation of midazolam to 1-OH-midazolam in hepatocytes, EC 1.14.13.-, 1.14.14.1
   H+ + NADPH + O2 + Midazolam → H2O + NADP+ + 1'-OH-midazolam  (endoplasmic reticulum)
   Genes: CYP3A5 or CYP3A4
   Evidence: PMID 8689807, 3196361, 8185679, 18256203, 17635335 Closed in the default model.

340. 1OHMDZitr
   1'-OH-midazolam [endoplasmic reticulum] → 1'-OH-midazolam [cytosol] Closed in the default model.

341. efflux of 1-OH-midazolam into portal blood
   1'-OH-midazolam [cytosol] → 1'-OH-midazolam [extracellular]
   Evidence: PMID 17498391 Closed in the default model.

342. demethylation of tacrolimus to 31-O-desmethyl tacrolimus in hepatocytes
   H+ + SAH + Tacrolimus → SAM + 31-DMT or M-II, 31-O-desmethyl tacrolimus  (endoplasmic reticulum)
   Evidence: PMID 16501005, 12190331, 7536652, 1382896 Closed in the default model.

343. 31DMTitr
   31-DMT or M-II, 31-O-desmethyl tacrolimus [endoplasmic reticulum] → 31-DMT or M-II, 31-O-desmethyl tacrolimus [cytosol] Closed in the default model.

344. efflux of 31-O-desmethyl tacrolimus into intestinal lumen by ABC transporter
   ATP [cytosol] + H2O [cytosol] + 31-DMT or M-II, 31-O-desmethyl tacrolimus [cytosol] → ADP [cytosol] + H+ [cytosol] + Pi [cytosol] + 31-DMT or M-II, 31-O-desmethyl tacrolimus [extracellular]
   Evidence: PMID 12190331 Closed in the default model.

345. exit of 31-O-desmethyl tacrolimus into portal blood
   31-DMT or M-II, 31-O-desmethyl tacrolimus [cytosol] → 31-DMT or M-II, 31-O-desmethyl tacrolimus [extracellular]
   Evidence: PMID 12676880, 8732283, 12676880 Closed in the default model.

346. formation of 3,5-dihydrodoil simvastatin, EC 1.14.13.-, 1.14.14.1
   H+ + NADPH + O2 + simvastatin lactone form → NADP+ + 3',5'-dihydrodiol-simvastatin-lactone form  (endoplasmic reticulum)
   Genes: CYP2D6 or CYP3A5 or CYP2C8 or CYP3A4
   Evidence: PMID 9321523 Closed in the default model.

347. 35DSMVitr
   3',5'-dihydrodiol-simvastatin-lactone form [endoplasmic reticulum] → 3',5'-dihydrodiol-simvastatin-lactone form [cytosol] Closed in the default model.

348. efflux of 3,5-dihydrodiol-simvastatin-lactone form into bile
   ATP [cytosol] + H2O [cytosol] + 3',5'-dihydrodiol-simvastatin-lactone form [cytosol] → ADP [cytosol] + H+ [cytosol] + Pi [cytosol] + 3',5'-dihydrodiol-simvastatin-lactone form [extracellular] Closed in the default model.

349. conversion of 3-hydroxy-lovastatin lactone to acid form, EC 3.1.1.2
   H2O + 3''-hydroxy-lovastatin lactone form → H+ + 3''-hydroxy-lovastatin acid form  (cytosol)
   Genes: PON3
   Evidence: PMID 1929403 Closed in the default model.

350. release of 3-hydroxy-lovastatin acid form into bile
   ATP [cytosol] + H2O [cytosol] + 3''-hydroxy-lovastatin acid form [cytosol] → ADP [cytosol] + H+ [cytosol] + Pi [cytosol] + 3''-hydroxy-lovastatin acid form [extracellular]
   Evidence: PMID 1929403 Closed in the default model.

351. conversion of 3-hydroxy simvastatin lactone to acid form, EC 3.1.1.2
   H2O + 3'-hydroxy-simvastatin-lactone form → H+ + 3'-hydroxy-simvastatin-acid form  (cytosol)
   Genes: PON3
   Evidence: PMID 1976071, 9321523 Closed in the default model.

352. efflux of 3-hydroxy-simvastatin-acid form into bile
   ATP [cytosol] + H2O [cytosol] + 3'-hydroxy-simvastatin-acid form [cytosol] → ADP [cytosol] + H+ [cytosol] + Pi [cytosol] + 3'-hydroxy-simvastatin-acid form [extracellular] Closed in the default model.

353. acid catalyzed rearrangement of 6-beta-hydroxy-simvastatin to 3-hydroxy simvastatin, EC 1.14.13.-, 1.14.14.1
   6'-beta-hydroxy simvastatin lactone → 3'-hydroxy-simvastatin-lactone form  (endoplasmic reticulum)
   Genes: CYP2D6 or CYP3A5 or CYP2C8 or CYP3A4
   Evidence: PMID 9321523, 9804052, 1976071, 1971563, 15998357, 9217719, 16388406 Closed in the default model.

354. 3HSMVitr
   3'-hydroxy-simvastatin-lactone form [endoplasmic reticulum] → 3'-hydroxy-simvastatin-lactone form [cytosol] Closed in the default model.

355. oxidation of acetaminophen to 3-OH-acetaminophen in hepatocytes, EC 1.14.13.-
   H+ + NADPH + O2 + acetaminophen/paracetamol → H2O + NADP+ + 3-hydroxy-acetaminophen  (endoplasmic reticulum)
   Genes: CYP2E1 or CYP2A6
   Evidence: PMID 11095574 Closed in the default model.

356. excretion of 4-beta-OH-gliclazide into bile
   ATP [cytosol] + H2O [cytosol] + 4-beta-OH-gliclazide [cytosol] → ADP [cytosol] + H+ [cytosol] + Pi [cytosol] + 4-beta-OH-gliclazide [extracellular]
   Evidence: PMID 1794262 Closed in the default model.

357. oxidation of gliclazide to 4-beta-OH-gliclazide in hepatocytes
   H+ + NADPH + O2 + Gliclazide → H2O + NADP+ + 4-beta-OH-gliclazide  (endoplasmic reticulum)
   Evidence: PMID 18204476, 1794262, 17517049, 8825191, 3984386 Closed in the default model.

358. 4BHGLZitr
   4-beta-OH-gliclazide [endoplasmic reticulum] → 4-beta-OH-gliclazide [cytosol] Closed in the default model.

359. excretion of 4-beta-OH-gliclazide into hepatic vein
   4-beta-OH-gliclazide [cytosol] → 4-beta-OH-gliclazide [extracellular]
   Evidence: PMID 8825191 Closed in the default model.

360. efflux of 4-OH-midazolam-glucuronide into hepatic vein
   4-OH-midazolam-glucuronide [cytosol] → 4-OH-midazolam-glucuronide [extracellular]
   Evidence: PMID 18256203, 7199324 Closed in the default model.

361. glucuronidation of 4-OH-midazolam in enterocytes
   UDP-glucuronate + 4-OH-midazolam → H+ + UDP + 4-OH-midazolam-glucuronide  (endoplasmic reticulum)
   Genes: UGT2B4 or UGT2B7 or UGT1A4
   Evidence: PMID 8689807, 3196361, 8185679, 18256203, 17998299 Closed in the default model.

362. 4HMDGLUCitr
   4-OH-midazolam-glucuronide [endoplasmic reticulum] → 4-OH-midazolam-glucuronide [cytosol] Closed in the default model.

363. oxidation of midazolam to 4-OH-midazolam in hepatocytes, EC 1.14.13.-, 1.14.14.1
   H+ + NADPH + O2 + Midazolam → H2O + NADP+ + 4-OH-midazolam  (endoplasmic reticulum)
   Genes: CYP3A5 or CYP3A4
   Evidence: PMID 8689807, 3196361, 8185679, 18256203, 17635335 Closed in the default model.

364. 4OHMDZitr
   4-OH-midazolam [endoplasmic reticulum] → 4-OH-midazolam [cytosol] Closed in the default model.

365. efflux of 4-OH-midazolam into hepatic vein
   4-OH-midazolam [cytosol] → 4-OH-midazolam [extracellular]
   Evidence: PMID 18256203, 7199324 Closed in the default model.

366. excretion of 6-alpha-OH-gliclazide into bile
   ATP [cytosol] + H2O [cytosol] + 6-alpha-OH-gliclazide [cytosol] → ADP [cytosol] + H+ [cytosol] + Pi [cytosol] + 6-alpha-OH-gliclazide [extracellular]
   Evidence: PMID 1794262 Closed in the default model.

367. oxidation of gliclazide to 6-alpha-OH-gliclazide in hepatocytes
   H+ + NADPH + O2 + Gliclazide → H2O + NADP+ + 6-alpha-OH-gliclazide  (endoplasmic reticulum)
   Evidence: PMID 18204476, 1794262, 17517049, 8825191, 3984386 Closed in the default model.

368. 6AHGLZitr
   6-alpha-OH-gliclazide [endoplasmic reticulum] → 6-alpha-OH-gliclazide [cytosol] Closed in the default model.

369. excretion of 6-alpha-OH-gliclazide into hepatic vein
   6-alpha-OH-gliclazide [cytosol] → 6-alpha-OH-gliclazide [extracellular]
   Evidence: PMID 8825191 Closed in the default model.

370. excretion of 6-beta-OH-gliclazide into bile
   ATP [cytosol] + H2O [cytosol] + 6-beta-OH-gliclazide [cytosol] → ADP [cytosol] + H+ [cytosol] + Pi [cytosol] + 6-beta-OH-gliclazide [extracellular]
   Evidence: PMID 1794262 Closed in the default model.

371. excretion of 6-beta-OH-gliclazide-glucuronide into bile
   ATP [cytosol] + H2O [cytosol] + 6-beta-OH-gliclazide-glucuronide [cytosol] → ADP [cytosol] + H+ [cytosol] + Pi [cytosol] + 6-beta-OH-gliclazide-glucuronide [extracellular]
   Evidence: PMID 1794262 Closed in the default model.

372. glucuronidation of 6-beta-OH-gliclazide-glucuronide in hepatocytes
   UDP-glucuronate + 6-beta-OH-gliclazide → H+ + UDP + 6-beta-OH-gliclazide-glucuronide  (endoplasmic reticulum)
   Evidence: PMID 3984386 Closed in the default model.

373. 6BHGLZGLCitr
   6-beta-OH-gliclazide-glucuronide [endoplasmic reticulum] → 6-beta-OH-gliclazide-glucuronide [cytosol] Closed in the default model.

374. excretion of 6-beta-OH-gliclazide-glucuronide into hepatic vein
   6-beta-OH-gliclazide-glucuronide [cytosol] → 6-beta-OH-gliclazide-glucuronide [extracellular]
   Evidence: PMID 8825191 Closed in the default model.

375. oxidation of gliclazide to 6-beta-OH-gliclazide in hepatocytes, EC 1.14.13.-, 1.14.14.1
   H+ + NADPH + O2 + Gliclazide → H2O + NADP+ + 6-beta-OH-gliclazide  (endoplasmic reticulum)
   Genes: CYP2D6 or CYP2C9 or CYP2C8 or CYP2C19
   Evidence: PMID 18204476, 1794262, 17517049, 8825191, 3984386 Closed in the default model.

376. 6BHGLZitr
   6-beta-OH-gliclazide [endoplasmic reticulum] → 6-beta-OH-gliclazide [cytosol] Closed in the default model.

377. excretion of 6-beta-OH-gliclazide into hepatic vein
   6-beta-OH-gliclazide [cytosol] → 6-beta-OH-gliclazide [extracellular]
   Evidence: PMID 8825191 Closed in the default model.

378. oxidation of 6-exomethylene simvastatin to 6-beta-hydroxy carboxy simvastatin lactone form, EC 1.14.13.-, 1.14.14.1
   NADPH + 2 O2 + 6'-exomethylene-simvastatin-lactone form → H2O2 + NADP+ + 6'-beta-carboxy-simvastatin-lactone form  (endoplasmic reticulum)
   Genes: CYP2D6 or CYP3A5 or CYP2C8 or CYP3A4
   Evidence: PMID 9321523, 9804052, 1976071, 1971563, 15998357, 9217719, 16388406 Closed in the default model.

379. oxidation of 6-exomethylene simvastatin to 6-beta-hydroxy methyl simvastatin, EC 1.14.13.-, 1.14.14.1
   H+ + H2O + NADPH + O2 + 6'-exomethylene-simvastatin-lactone form → H2O2 + NADP+ + 6'-beta-hydroxy-methyl-simvastatin-lactone form  (endoplasmic reticulum)
   Genes: CYP2D6 or CYP3A5 or CYP2C8 or CYP3A4
   Evidence: PMID 9321523, 9804052, 1976071, 1971563, 15998357, 9217719, 16388406 Closed in the default model.

380. conversion of 6-beta-hydroxy simvastatin lactone to acid form, EC 3.1.1.2
   H2O + 6'-beta-hydroxy simvastatin lactone → H+ + 6'-beta-hydroxy simvastatin acid  (cytosol)
   Genes: PON3
   Evidence: PMID 1976071, 9321523 Closed in the default model.

381. efflux of 6-beta-hydroxy simvastatin acid into bile
   ATP [cytosol] + H2O [cytosol] + 6'-beta-hydroxy simvastatin acid [cytosol] → ADP [cytosol] + H+ [cytosol] + Pi [cytosol] + 6'-beta-hydroxy simvastatin acid [extracellular] Closed in the default model.

382. oxidation of simvastatin to 6-beta-hydroxy simvastatin, EC 1.14.13.-, 1.14.14.1
   H+ + NADPH + O2 + simvastatin lactone form → H2O + NADP+ + 6'-beta-hydroxy simvastatin lactone  (endoplasmic reticulum)
   Genes: CYP2D6 or CYP3A5 or CYP2C8 or CYP3A4
   Evidence: PMID 9321523, 9804052, 1976071, 1971563, 15998357, 9217719, 16388406 Closed in the default model.

383. 6HSMVitr
   6'-beta-hydroxy simvastatin lactone [endoplasmic reticulum] → 6'-beta-hydroxy simvastatin lactone [cytosol] Closed in the default model.

384. oxidation of simvastatin to 6-exomethylene lactone form, EC 1.14.13.-, 1.14.14.1
   H+ + NADPH + O2 + simvastatin lactone form → 2 H2O + NADP+ + 6'-exomethylene-simvastatin-lactone form  (endoplasmic reticulum)
   Genes: CYP2D6 or CYP3A5 or CYP2C8 or CYP3A4
   Evidence: PMID 9321523, 9804052, 1976071, 1971563, 15998357, 9217719, 16388406 Closed in the default model.

385. excretion of 7-alpha-OH-gliclazide into bile
   ATP [cytosol] + H2O [cytosol] + 7-alpha-OH-gliclazide [cytosol] → ADP [cytosol] + H+ [cytosol] + Pi [cytosol] + 7-alpha-OH-gliclazide [extracellular]
   Evidence: PMID 1794262 Closed in the default model.

386. oxidation of gliclazide to 7-alpha-OH-gliclazide in hepatocytes
   H+ + NADPH + O2 + Gliclazide → H2O + NADP+ + 7-alpha-OH-gliclazide  (endoplasmic reticulum)
   Evidence: PMID 18204476, 1794262, 17517049, 8825191, 3984386 Closed in the default model.

387. 7AHGLZitr
   7-alpha-OH-gliclazide [endoplasmic reticulum] → 7-alpha-OH-gliclazide [cytosol] Closed in the default model.

388. excretion of 7-alpha-OH-gliclazide into hepatic vein
   7-alpha-OH-gliclazide [cytosol] → 7-alpha-OH-gliclazide [extracellular]
   Evidence: PMID 8825191 Closed in the default model.

389. excretion of 7-beta-OH-gliclazide into bile
   ATP [cytosol] + H2O [cytosol] + 7-beta-OH-gliclazide [cytosol] → ADP [cytosol] + H+ [cytosol] + Pi [cytosol] + 7-beta-OH-gliclazide [extracellular]
   Evidence: PMID 1794262 Closed in the default model.

390. excretion of 7-beta-OH-gliclazide-glucuronide into bile
   ATP [cytosol] + H2O [cytosol] + 7-beta-OH-gliclazide-glucuronide [cytosol] → ADP [cytosol] + H+ [cytosol] + Pi [cytosol] + 7-beta-OH-gliclazide-glucuronide [extracellular]
   Evidence: PMID 1794262 Closed in the default model.

391. glucuronidation of 7-beta-OH-gliclazide-glucuronide in hepatocytes
   UDP-glucuronate + 7-beta-OH-gliclazide → H+ + UDP + 7-beta-OH-gliclazide-glucuronide  (endoplasmic reticulum)
   Evidence: PMID 3984386 Closed in the default model.

392. 7BHGLZGLCitr
   7-beta-OH-gliclazide-glucuronide [endoplasmic reticulum] → 7-beta-OH-gliclazide-glucuronide [cytosol] Closed in the default model.

393. excretion of 7-beta-OH-gliclazide-glucuronide into hepatic vein
   7-beta-OH-gliclazide-glucuronide [cytosol] → 7-beta-OH-gliclazide-glucuronide [extracellular]
   Evidence: PMID 8825191 Closed in the default model.

394. oxidation of gliclazide to 7-beta-OH-gliclazide in hepatocytes, EC 1.14.13.-, 1.14.14.1
   H+ + NADPH + O2 + Gliclazide → H2O + NADP+ + 7-beta-OH-gliclazide  (endoplasmic reticulum)
   Genes: CYP2C9 or CYP2C8 or CYP2C19
   Evidence: PMID 18204476, 1794262, 17517049, 8825191, 3984386 Closed in the default model.

395. 7BHGLZitr
   7-beta-OH-gliclazide [endoplasmic reticulum] → 7-beta-OH-gliclazide [cytosol] Closed in the default model.

396. excretion of 7-beta-OH-gliclazide into hepatic vein
   7-beta-OH-gliclazide [cytosol] → 7-beta-OH-gliclazide [extracellular]
   Evidence: PMID 8825191 Closed in the default model.

397. efflux of acetaminophen by P-gp from the enterocytes into lumen, EC 3.6.3.44
   ATP [cytosol] + H2O [cytosol] + acetaminophen/paracetamol [cytosol] → ADP [cytosol] + H+ [cytosol] + Pi [cytosol] + acetaminophen/paracetamol [extracellular]
   Genes: ABCB1
   Evidence: PMID 16930294, 20955690 Closed in the default model.

398. uptake of acetaminophen by enterocytes
   acetaminophen/paracetamol [extracellular] → acetaminophen/paracetamol [cytosol]
   Evidence: PMID 8165189, 34689 Closed in the default model.

399. ACMPitr
   acetaminophen/paracetamol [cytosol] → acetaminophen/paracetamol [endoplasmic reticulum] Closed in the default model.

400. glucuronidation of acetaminophen in hepatocytes, EC 2.4.1.17
   UDP-glucuronate + acetaminophen/paracetamol → H+ + UDP + Acetaminophen glucuronide  (endoplasmic reticulum)
   Genes: UGT1A6 or UGT1A9 or UGT1A1
   Evidence: PMID 11714888, 11215692 Closed in the default model.

401. ACMPGLUitr
   Acetaminophen glucuronide [endoplasmic reticulum] → Acetaminophen glucuronide [cytosol] Closed in the default model.

402. efflux of acetaminophen-glucuronide-conjugate from enterocytes into portal blood
   ATP [cytosol] + H2O [cytosol] + Acetaminophen glucuronide [cytosol] → ADP [cytosol] + H+ [cytosol] + Pi [cytosol] + Acetaminophen glucuronide [extracellular]
   Genes: ABCC3

403. uptake of acetaminophen-glucuronide-conjugate by the hepatocytes
   ATP [cytosol] + H2O [cytosol] + Acetaminophen glucuronide [extracellular] → ADP [cytosol] + H+ [cytosol] + Pi [cytosol] + Acetaminophen glucuronide [cytosol]
   Genes: ABCC3

404. NAPQIhr
   H+ + NADPH + O2 + acetaminophen/paracetamol → 2 H2O + NADP+ + NAPQI  (endoplasmic reticulum) Closed in the default model.

405. TMACMPhr
   5 H+ + 6 NADPH + O2 + SAM + NAPQI + PAPS → 5 H2O + 6 NADP+ + SAH + thiomethyl-conjugate-acetaminophen + PAP  (endoplasmic reticulum) Closed in the default model.

406. PAPitr
   PAP [endoplasmic reticulum] → PAP [cytosol] Closed in the default model.

407. glucuronidation of thiomethyl-acetaminophen conjugate in hepatocytes
   UDP-glucuronate + thiomethyl-conjugate-acetaminophen → H+ + UDP + glucuronide-thiomethyl-acetaminophen conjugate  (endoplasmic reticulum)
   Evidence: PMID 1026559 Closed in the default model.

408. formation of thiomethyl-sulphoxide-conjugate of acetaminophen in hepatocytes
   H+ + NADPH + O2 + thiomethyl-conjugate-acetaminophen → H2O + NADP+ + thiomethyl-sulphoxide-conjugate-acetaminophen  (endoplasmic reticulum)
   Evidence: PMID 11215692 Closed in the default model.

409. glucuronidation of thiomethyl-sulphoxide-conjugate of acetaminophen in hepatocytes
   UDP-glucuronate + thiomethyl-sulphoxide-conjugate-acetaminophen → H+ + UDP + thiomethyl-sulphoxide-acetaminophen-glucuronide  (endoplasmic reticulum)
   Evidence: PMID 1026559 Closed in the default model.

410. THSACMPitr
   thiomethyl-sulphoxide-conjugate-acetaminophen [endoplasmic reticulum] → thiomethyl-sulphoxide-conjugate-acetaminophen [cytosol] Closed in the default model.

411. TMACMPitr
   thiomethyl-conjugate-acetaminophen [endoplasmic reticulum] → thiomethyl-conjugate-acetaminophen [cytosol] Closed in the default model.

412. uptake of acetaminophen by the hepatocytes
   ATP [cytosol] + H2O [cytosol] + acetaminophen/paracetamol [extracellular] → ADP [cytosol] + H+ [cytosol] + Pi [cytosol] + acetaminophen/paracetamol [cytosol]
   Genes: ABCC3

413. uptake of acetaminophen-glutathione-conjugate into the enterocytes
   acetaminophen-glutathione-conjugate [extracellular] → acetaminophen-glutathione-conjugate [cytosol]
   Evidence: PMID 533560 Closed in the default model.

414. efflux of acetaminophen-glutathione-conjugate from enterocytes into portal blood
   ATP [cytosol] + H2O [cytosol] + acetaminophen-glutathione-conjugate [cytosol] → ADP [cytosol] + H+ [cytosol] + Pi [cytosol] + acetaminophen-glutathione-conjugate [extracellular]
   Genes: ABCC3

415. uptake of acetaminophen-glutathione-conjugate by the hepatocytes
   ATP [cytosol] + H2O [cytosol] + acetaminophen-glutathione-conjugate [extracellular] → ADP [cytosol] + H+ [cytosol] + Pi [cytosol] + acetaminophen-glutathione-conjugate [cytosol]
   Genes: ABCC3

416. ACMPGLUTitr
   acetaminophen-glutathione-conjugate [cytosol] → acetaminophen-glutathione-conjugate [endoplasmic reticulum] Closed in the default model.

417. ACMPGLUTTRsc
   acetaminophen-glutathione-conjugate → glutamate + cysteine-conjugate-acetaminophen + glycine  (endoplasmic reticulum) Closed in the default model.

418. GLYitr
   glycine [endoplasmic reticulum] → glycine [cytosol] Closed in the default model.

419. CYSACMPitr
   cysteine-conjugate-acetaminophen [endoplasmic reticulum] → cysteine-conjugate-acetaminophen [cytosol] Closed in the default model.

420. acetylation of cysteine-conjugate-acetaminophen in hepatocytes
   acetyl-CoA + cysteine-conjugate-acetaminophen → CoA + H+ + acetaminophen-mercapturate-conjugate/N-acetyl-cysteine-acetaminophen  (cytosol)
   Evidence: PMID 11215692 Closed in the default model.

421. efflux of acetaminophen-mercapturate-conjugate from enterocytes into portal blood
   ATP [cytosol] + H2O [cytosol] + acetaminophen-mercapturate-conjugate/N-acetyl-cysteine-acetaminophen [cytosol] → ADP [cytosol] + H+ [cytosol] + Pi [cytosol] + acetaminophen-mercapturate-conjugate/N-acetyl-cysteine-acetaminophen [extracellular]
   Genes: ABCC3

422. uptake of acetaminophen-mercapturate-conjugate by the hepatocytes
   ATP [cytosol] + H2O [cytosol] + acetaminophen-mercapturate-conjugate/N-acetyl-cysteine-acetaminophen [extracellular] → ADP [cytosol] + H+ [cytosol] + Pi [cytosol] + acetaminophen-mercapturate-conjugate/N-acetyl-cysteine-acetaminophen [cytosol]
   Genes: ABCC3

423. efflux of cysteine-conjugate-acetaminophen into hepatic vein
   ATP [cytosol] + H2O [cytosol] + cysteine-conjugate-acetaminophen [cytosol] → ADP [cytosol] + H+ [cytosol] + Pi [cytosol] + cysteine-conjugate-acetaminophen [extracellular]
   Evidence: PMID 1026559, 11215692 Closed in the default model.

424. alternative pathway for formation of AM19 from AM1 in hepatocytes, EC 1.14.13.-, 1.14.14.1
   H+ + NADPH + O2 + AM1 (cyclosporine) → H2O + NADP+ + AM19 (cyclosporine)  (endoplasmic reticulum)
   Genes: CYP3A5 or CYP3A4
   Evidence: PMID 8595701 Closed in the default model.